Ubiquinone and other terpenoid-quinone biosynthesis in an organism or community that the file does not name
Subsystem of AAA028A23_SEED_model (joshamilton/Hamilton_acI_2017), a genome-scale metabolic model of an organism or community that the file does not name. It holds 5 reactions and 6 genes.
The model file names no subsystems; reactions are grouped by the subsystem or pathway that their identifiers have in BiGG, VMH, KEGG or MetaCyc, so a group may be only a fragment of its pathway.

reaction | equation | compartment | EC | gene rule | PMID
Chorismate hydroxymutase | Chorismate ⇌ Isochorismate | cytosol_0 | 5.4.99.6 | AAA028A23_CDS_1556 or AAA028A23_CDS_1556 | -
2-succinyl-5-enolpyruvyl-6-hydroxy-3-cyclohexene-1-carboxylate | Isochorismate + H+ + 2-Oxoglutarate → 2-Succinyl-5-enolpyruvyl-6-hydroxy-3-cyclohexene-1-carboxylate + CO2 | cytosol_0 | 2.2.1.9 | AAA028A23_CDS_1557 | -
O-succinylbenzoate-CoA synthase | SHCHC → Succinylbenzoate + H2O | cytosol_0 | 4.2.1.- | AAA028A23_CDS_1558 | -
O-Succinylbenzoate:CoA ligase (AMP-forming) | Succinylbenzoate + H+ + ATP + CoA → AMP + Succinylbenzoyl-CoA + PPi | cytosol_0 | 6.2.1.26 | AAA028A23_CDS_1547 or AAA028A23_CDS_1560 | -
rxn05024 | H+ + Succinylbenzoyl-CoA → H2O + 1,4-Dihydroxy-2-naphthoyl-CoA | cytosol_0 | 4.1.3.36 | AAA028A23_CDS_1559 | -